Glutathione metabolism in Streptococcus gallolyticus
Subsystem of 315405.0 (lanl/friendlyNets), a genome-scale metabolic model of Streptococcus gallolyticus. It holds 5 reactions and 5 genes.
The model file names no subsystems; reactions are grouped by the subsystem or pathway that their identifiers have in BiGG, VMH, KEGG or MetaCyc, so a group may be only a fragment of its pathway.

- Cys-Gly + H2O <=> Glycine + L-Cysteine in the cytosol. L-cysteinylglycine dipeptidase (EC 3.4.11.1, 3.4.11.2, 3.4.11.23), encoded by QIX74043.1 or QIX73131.1.
- ATP + Glycine + gamma-Glutamylcysteine => ADP + Phosphate + GSH + H+ in the cytosol. gamma-L-Glutamyl-L-cysteine:glycine ligase (ADP-forming) (EC 6.3.2.3), encoded by QIX73349.1.
- H2O2 + 2 GSH => Oxidized glutathione + 2 H2O in the cytosol. Glutathione:hydrogen-peroxide oxidoreductase (EC 1.11.1.9), encoded by QIX74747.1.
- NADP + 2 GSH <=> NADPH + H+ + Oxidized glutathione in the cytosol. glutathione:NADP+ oxidoreductase (EC 1.6.4.2, 1.8.1.7), encoded by QIX74394.1.
- L-Glutamate + L-Cysteine + ATP => ADP + Phosphate + H+ + gamma-Glutamylcysteine in the cytosol. L-Glutamate:L-cysteine gamma-ligase (ADP-forming) (EC 6.3.2.2), encoded by QIX73349.1.

Genes: QIX73349.1, QIX74043.1, QIX73131.1, QIX74747.1, QIX74394.1